A KEGG organism pathway
Organism: Streptococcus suis JS14 (serotype 14) (Prokaryotes > Bacteria > Bacilli > Streptococcus)
Derived from the reference map by orthology, which does not show that the pathway is active here.

Reaction sequence 1:
Step 1: 5-Phospho-alpha-D-ribose 1-diphosphate + L-Glutamine => 5-Phosphoribosylamine. 5-Phosphoribosylamine + Diphosphate + L-Glutamate <=> L-Glutamine + 5-Phospho-alpha-D-ribose 1-diphosphate + H2O (R01072, EC 2.4.2.14). Catalysed by amidophosphoribosyltransferase: SSUJS14_0029.
Step 2: 5-Phosphoribosylamine => 5'-Phosphoribosylglycinamide. ATP + 5-Phosphoribosylamine + Glycine <=> ADP + Orthophosphate + 5'-Phosphoribosylglycinamide (R04144, EC 6.3.4.13). Catalysed by phosphoribosylamine---glycine ligase: SSUJS14_0033.
Step 3: 5'-Phosphoribosylglycinamide => 5'-Phosphoribosyl-N-formylglycinamide. 10-Formyltetrahydrofolate + 5'-Phosphoribosylglycinamide <=> Tetrahydrofolate + 5'-Phosphoribosyl-N-formylglycinamide (R04325, EC 2.1.2.2). Catalysed by phosphoribosylglycinamide formyltransferase 1: purN (SSUJS14_0031).
Step 4: 5'-Phosphoribosyl-N-formylglycinamide => 2-(Formamido)-N1-(5'-phosphoribosyl)acetamidine. ATP + 5'-Phosphoribosyl-N-formylglycinamide + L-Glutamine + H2O <=> ADP + Orthophosphate + 2-(Formamido)-N1-(5'-phosphoribosyl)acetamidine + L-Glutamate (R04463, EC 6.3.5.3). Catalysed by phosphoribosylformylglycinamidine synthase: SSUJS14_0028.
Step 5: 2-(Formamido)-N1-(5'-phosphoribosyl)acetamidine => Aminoimidazole ribotide. ATP + 2-(Formamido)-N1-(5'-phosphoribosyl)acetamidine <=> ADP + Orthophosphate + Aminoimidazole ribotide (R04208, EC 6.3.3.1). Catalysed by phosphoribosylformylglycinamidine cyclo-ligase: SSUJS14_0030.
Step 6: Aminoimidazole ribotide => 5-Carboxyamino-1-(5-phospho-D-ribosyl)imidazole. ATP + Aminoimidazole ribotide + HCO3- <=> ADP + Orthophosphate + 5-Carboxyamino-1-(5-phospho-D-ribosyl)imidazole (R07404, EC 6.3.4.18). Catalysed by 5-(carboxyamino)imidazole ribonucleotide synthase: purK (SSUJS14_0035).
Step 7: 5-Carboxyamino-1-(5-phospho-D-ribosyl)imidazole <=> 1-(5-Phospho-D-ribosyl)-5-amino-4-imidazolecarboxylate (R07405, EC 5.4.99.18). Catalysed by 5-(carboxyamino)imidazole ribonucleotide mutase: SSUJS14_0034.
Step 8: 1-(5-Phospho-D-ribosyl)-5-amino-4-imidazolecarboxylate <=> 1-(5'-Phosphoribosyl)-5-amino-4-(N-succinocarboxamide)-imidazole. ATP + 1-(5-Phospho-D-ribosyl)-5-amino-4-imidazolecarboxylate + L-Aspartate <=> ADP + Orthophosphate + 1-(5'-Phosphoribosyl)-5-amino-4-(N-succinocarboxamide)-imidazole (R04591, EC 6.3.2.6). Catalysed by phosphoribosylaminoimidazole-succinocarboxamide synthase: SSUJS14_0027.
Step 9: 1-(5'-Phosphoribosyl)-5-amino-4-(N-succinocarboxamide)-imidazole <=> 1-(5'-Phosphoribosyl)-5-amino-4-imidazolecarboxamide. 1-(5'-Phosphoribosyl)-5-amino-4-(N-succinocarboxamide)-imidazole <=> Fumarate + 1-(5'-Phosphoribosyl)-5-amino-4-imidazolecarboxamide (R04559, EC 4.3.2.2). Catalysed by adenylosuccinate lyase: SSUJS14_0038.
Step 10: 1-(5'-Phosphoribosyl)-5-amino-4-imidazolecarboxamide => 1-(5'-Phosphoribosyl)-5-formamido-4-imidazolecarboxamide. 10-Formyltetrahydrofolate + 1-(5'-Phosphoribosyl)-5-amino-4-imidazolecarboxamide <=> Tetrahydrofolate + 1-(5'-Phosphoribosyl)-5-formamido-4-imidazolecarboxamide (R04560, EC 2.1.2.3). Catalysed by phosphoribosylaminoimidazolecarboxamide formyltransferase / IMP cyclohydrolase: purH (SSUJS14_0032).
Step 11: 1-(5'-Phosphoribosyl)-5-formamido-4-imidazolecarboxamide <=> IMP. IMP + H2O <=> 1-(5'-Phosphoribosyl)-5-formamido-4-imidazolecarboxamide (R01127, EC 3.5.4.10). Catalysed by phosphoribosylaminoimidazolecarboxamide formyltransferase / IMP cyclohydrolase: purH.

Reaction sequence 2:
Step 1: IMP => Xanthosine 5'-phosphate. IMP + NAD+ + H2O <=> Xanthosine 5'-phosphate + NADH + H+ (R01130, EC 1.1.1.205). Catalysed by IMP dehydrogenase: SSUJS14_2128.
Step 2: Xanthosine 5'-phosphate => GMP. ATP + Xanthosine 5'-phosphate + Ammonia <=> AMP + Diphosphate + GMP (R01230, EC 6.3.5.2). Catalysed by GMP synthase (glutamine-hydrolysing): guaA (SSUJS14_0943). Alternatively: ATP + Xanthosine 5'-phosphate + L-Glutamine + H2O <=> AMP + Diphosphate + GMP + L-Glutamate (R01231, EC 6.3.5.2). Catalysed by GMP synthase (glutamine-hydrolysing): guaA.
Step 3: GMP <=> GDP. ATP + GMP <=> ADP + GDP (R00332, EC 2.7.4.8). Catalysed by guanylate kinase: gmk (SSUJS14_0389).
Step 4: GDP <=> GTP. ATP + GDP <=> ADP + GTP (R00330, EC 2.7.4.6). Catalysed by nucleoside-diphosphate kinase: ndk (SSUJS14_0922).

Reaction sequence 3:
Step 1: IMP => N6-(1,2-Dicarboxyethyl)-AMP. GTP + IMP + L-Aspartate <=> GDP + Orthophosphate + N6-(1,2-Dicarboxyethyl)-AMP (R01135, EC 6.3.4.4). Catalysed by adenylosuccinate synthase: SSUJS14_1924.
Step 2: N6-(1,2-Dicarboxyethyl)-AMP => AMP. N6-(1,2-Dicarboxyethyl)-AMP <=> Fumarate + AMP (R01083, EC 4.3.2.2). Catalysed by adenylosuccinate lyase: SSUJS14_0038.
Step 3: AMP <=> ADP. ATP + AMP <=> 2 ADP (R00127, EC 2.7.4.3). Catalysed by adenylate kinase: adk (SSUJS14_0092).
Step 4: ADP <=> ATP. ATP + NDP <=> ADP + Nucleoside triphosphate (R00331, EC 2.7.4.6). Catalysed by nucleoside-diphosphate kinase: ndk.

Reaction sequence 4:
Step 1: ADP => dADP. dADP + Thioredoxin disulfide + H2O <=> Thioredoxin + ADP (R02017, EC 1.17.4.1). Catalysed by ribonucleoside-diphosphate reductase alpha chain: SSUJS14_1172; ribonucleoside-diphosphate reductase beta chain: nrdF (SSUJS14_1174).
Step 2: dADP <=> dATP. ATP + dADP <=> ADP + dATP (R01137, EC 2.7.4.6). Catalysed by nucleoside-diphosphate kinase: ndk.
Step 3: New starting compound: GDP => dGDP. dGDP + Thioredoxin disulfide + H2O <=> GDP + Thioredoxin (R02019, EC 1.17.4.1). Catalysed by ribonucleoside-diphosphate reductase alpha chain: SSUJS14_1172; ribonucleoside-diphosphate reductase beta chain: nrdF.
Step 4: dGDP <=> dGTP. ATP + dGDP <=> ADP + dGTP (R01857, EC 2.7.4.6). Catalysed by nucleoside-diphosphate kinase: ndk.
Step 5: New starting compound: CDP => dCDP. dCDP + Thioredoxin disulfide + H2O <=> Thioredoxin + CDP (R02024, EC 1.17.4.1). Catalysed by ribonucleoside-diphosphate reductase alpha chain: SSUJS14_1172; ribonucleoside-diphosphate reductase beta chain: nrdF.
Step 6: dCDP => dCTP. ATP + dCDP <=> ADP + dCTP (R02326, EC 2.7.4.6). Catalysed by nucleoside-diphosphate kinase: ndk.
Step 7: New starting compound: UDP => dUDP. dUDP + Thioredoxin disulfide + H2O <=> Thioredoxin + UDP (R02018, EC 1.17.4.1). Catalysed by ribonucleoside-diphosphate reductase alpha chain: SSUJS14_1172; ribonucleoside-diphosphate reductase beta chain: nrdF.
Step 8: dUDP => dUTP. ATP + dUDP <=> ADP + dUTP (R02331, EC 2.7.4.6). Catalysed by nucleoside-diphosphate kinase: ndk.

Reaction sequence 5 (genes listed for only part of it):
Step 1: AMP => IMP. Reaction R00181. No gene is listed for this step.
Step 2: IMP => Inosine. IMP + H2O <=> Inosine + Orthophosphate (R01126, EC 3.1.3.5). Catalysed by 2',3'-cyclic-nucleotide 2'-phosphodiesterase / 3'-nucleotidase / 5'-nucleotidase: sntC (SSUJS14_0987); 5'-nucleotidase / UDP-sugar diphosphatase: SSUJS14_2070.
Step 3: From the substrate of step 1: AMP => Adenosine. AMP + H2O <=> Adenosine + Orthophosphate (R00183, EC 3.1.3.5). Catalysed by 2',3'-cyclic-nucleotide 2'-phosphodiesterase / 3'-nucleotidase / 5'-nucleotidase: sntC; 5'-nucleotidase / UDP-sugar diphosphatase: SSUJS14_2070.
Step 4: Adenosine => Inosine. Adenosine + H2O <=> Inosine + Ammonia (R01560, EC 3.5.4.4). Catalysed by adenosine deaminase: SSUJS14_0501.
Step 5: Inosine <=> Hypoxanthine. Inosine + Orthophosphate <=> Hypoxanthine + alpha-D-Ribose 1-phosphate (R01863, EC 2.4.2.1). Catalysed by purine-nucleoside phosphorylase: SSUJS14_1416; purine-nucleoside phosphorylase: deoD (SSUJS14_1415).
Step 6: Hypoxanthine => Xanthine. Reaction R01768 or R01769. No gene is listed for this step.
Step 7: Xanthine => Urate. Reaction R02103 or R02107. No gene is listed for this step.

Reaction sequence 6 (genes listed for only part of it):
Step 1: GMP => Guanosine. GMP + H2O <=> Guanosine + Orthophosphate (R01227, EC 3.1.3.5). Catalysed by 2',3'-cyclic-nucleotide 2'-phosphodiesterase / 3'-nucleotidase / 5'-nucleotidase: sntC; 5'-nucleotidase / UDP-sugar diphosphatase: SSUJS14_2070.
Step 2: Guanosine <=> Guanine. Guanosine + Orthophosphate <=> Guanine + alpha-D-Ribose 1-phosphate (R02147, EC 2.4.2.1). Catalysed by purine-nucleoside phosphorylase: SSUJS14_1416; purine-nucleoside phosphorylase: deoD.
Step 3: Guanine => Xanthine. Reaction R01676. No gene is listed for this step.
Step 4: Xanthine => Urate. Reaction R02103 or R02107. No gene is listed for this step.

Further reactions:
* D-Ribose 5-phosphate => 5-Phospho-alpha-D-ribose 1-diphosphate. ATP + D-Ribose 5-phosphate <=> AMP + 5-Phospho-alpha-D-ribose 1-diphosphate (R01049, EC 2.7.6.1). Catalysed by ribose-phosphate pyrophosphokinase: SSUJS14_0022, SSUJS14_1043.
* 1-(5'-Phosphoribosyl)-5-amino-4-imidazolecarboxamide <=> 5-Amino-4-imidazolecarboxyamide. 1-(5'-Phosphoribosyl)-5-amino-4-imidazolecarboxamide + Diphosphate <=> 5-Amino-4-imidazolecarboxyamide + 5-Phospho-alpha-D-ribose 1-diphosphate (R04378, EC 2.4.2.7). Catalysed by adenine phosphoribosyltransferase: SSUJS14_1269.
* Hypoxanthine => IMP. IMP + Diphosphate <=> Hypoxanthine + 5-Phospho-alpha-D-ribose 1-diphosphate (R01132, EC 2.4.2.8). Catalysed by hypoxanthine phosphoribosyltransferase: SSUJS14_0014.
* Adenine <=> Deoxyadenosine. Deoxyadenosine + Orthophosphate <=> Adenine + 2-Deoxy-D-ribose 1-phosphate (R02557, EC 2.4.2.1). Catalysed by purine-nucleoside phosphorylase: SSUJS14_1416; purine-nucleoside phosphorylase: deoD.
* dAMP <=> dADP. ATP + dAMP <=> ADP + dADP (R01547, EC 2.7.4.3). Catalysed by adenylate kinase: adk.
* dAMP <=> Deoxyadenosine. dAMP + H2O <=> Deoxyadenosine + Orthophosphate (R02088, EC 3.1.3.5). Catalysed by 2',3'-cyclic-nucleotide 2'-phosphodiesterase / 3'-nucleotidase / 5'-nucleotidase: sntC; 5'-nucleotidase / UDP-sugar diphosphatase: SSUJS14_2070.
* Deoxyadenosine => Deoxyinosine. Deoxyadenosine + H2O <=> Deoxyinosine + Ammonia (R02556, EC 3.5.4.4). Catalysed by adenosine deaminase: SSUJS14_0501.
* Deoxyinosine <=> Hypoxanthine. Deoxyinosine + Orthophosphate <=> Hypoxanthine + 2-Deoxy-D-ribose 1-phosphate (R02748, EC 2.4.2.1). Catalysed by purine-nucleoside phosphorylase: SSUJS14_1416; purine-nucleoside phosphorylase: deoD.
* AMP <=> Adenine. AMP + Diphosphate <=> Adenine + 5-Phospho-alpha-D-ribose 1-diphosphate (R00190, EC 2.4.2.7). Catalysed by adenine phosphoribosyltransferase: SSUJS14_1269.
* Adenosine <=> Adenine. Adenosine + Orthophosphate <=> Adenine + alpha-D-Ribose 1-phosphate (R01561, EC 2.4.2.1). Catalysed by purine-nucleoside phosphorylase: SSUJS14_1416; purine-nucleoside phosphorylase: deoD.
* Xanthine => Xanthosine 5'-phosphate. Xanthosine 5'-phosphate + Diphosphate <=> Xanthine + 5-Phospho-alpha-D-ribose 1-diphosphate (R02142, EC 2.4.2.8). Catalysed by hypoxanthine phosphoribosyltransferase: SSUJS14_0014.
* Xanthosine 5'-phosphate => Xanthosine. Xanthosine 5'-phosphate + H2O <=> Xanthosine + Orthophosphate (R02719, EC 3.1.3.5). Catalysed by 2',3'-cyclic-nucleotide 2'-phosphodiesterase / 3'-nucleotidase / 5'-nucleotidase: sntC; 5'-nucleotidase / UDP-sugar diphosphatase: SSUJS14_2070.
* Xanthosine <=> Xanthine. Xanthosine + Orthophosphate <=> Xanthine + alpha-D-Ribose 1-phosphate (R02297, EC 2.4.2.1). Catalysed by purine-nucleoside phosphorylase: SSUJS14_1416; purine-nucleoside phosphorylase: deoD.
* Carbamoyl phosphate => HCO3- + Ammonia. ATP + Ammonia + HCO3- <=> ADP + Carbamoyl phosphate + H2O (R00150, EC 2.7.2.2). Catalysed by carbamate kinase: SSUJS14_0717.
* P1,P4-Bis(5'-adenosyl)tetraphosphate => ADP. P1,P4-Bis(5'-adenosyl)tetraphosphate + H2O <=> 2 ADP (R00125, EC 3.6.1.41). Catalysed by bis(5'-nucleosyl)-tetraphosphatase (symmetrical): SSUJS14_0348.
* ATP => dATP. ATP + Formate <=> dATP + CO2 + H2O (R11634, EC 1.1.98.6). Catalysed by ribonucleoside-triphosphate reductase (formate): nrdD (SSUJS14_2072).
* GMP => IMP. IMP + Ammonia + NADP+ <=> GMP + NADPH + H+ (R01134, EC 1.7.1.7). Catalysed by GMP reductase: SSUJS14_0898.
* Guanine => GMP. GMP + Diphosphate <=> Guanine + 5-Phospho-alpha-D-ribose 1-diphosphate (R01229, EC 2.4.2.8). Catalysed by hypoxanthine phosphoribosyltransferase: SSUJS14_0014.
* dGTP => dGMP. dGTP + H2O <=> dGMP + Diphosphate (R01855, EC 3.6.1.-). Catalysed by XTP/dITP diphosphohydrolase: SSUJS14_1675.
* dGMP <=> Deoxyguanosine. dGMP + H2O <=> Deoxyguanosine + Orthophosphate (R01968, EC 3.1.3.5). Catalysed by 2',3'-cyclic-nucleotide 2'-phosphodiesterase / 3'-nucleotidase / 5'-nucleotidase: sntC; 5'-nucleotidase / UDP-sugar diphosphatase: SSUJS14_2070.
* dGMP <=> dGDP. ATP + dGMP <=> ADP + dGDP (R02090, EC 2.7.4.8). Catalysed by guanylate kinase: gmk.
* N6-Succino-2-amino-2'-deoxyadenylate => dZMP. N6-Succino-2-amino-2'-deoxyadenylate <=> dZMP + Fumarate (R12851, EC 4.3.2.2). Catalysed by adenylosuccinate lyase: SSUJS14_0038.
* dZMP => dZDP. dZMP + ATP <=> dZDP + ADP (R12852, EC 2.7.4.8). Catalysed by guanylate kinase: gmk.
* dZDP => dZTP. dZDP + ATP <=> dZTP + ADP (R12853, EC 2.7.4.6). Catalysed by nucleoside-diphosphate kinase: ndk.
* Deoxyguanosine <=> Guanine. Deoxyguanosine + Orthophosphate <=> Guanine + 2-Deoxy-D-ribose 1-phosphate (R01969, EC 2.4.2.1). Catalysed by purine-nucleoside phosphorylase: SSUJS14_1416; purine-nucleoside phosphorylase: deoD.
* dGTP => Deoxyguanosine. dGTP + H2O <=> Deoxyguanosine + Triphosphate (R01856, EC 3.1.5.1). Catalysed by dGTPase: SSUJS14_0337.
* GTP => Guanosine 3'-diphosphate 5'-triphosphate. ATP + GTP <=> AMP + Guanosine 3'-diphosphate 5'-triphosphate (R00429, EC 2.7.6.5). Catalysed by GTP diphosphokinase / guanosine-3',5'-bis(diphosphate) 3'-diphosphatase: SSUJS14_2050; GTP pyrophosphokinase: SSUJS14_1041.
* Guanosine 3',5'-bis(diphosphate) <=> GDP. Guanosine 3',5'-bis(diphosphate) + H2O <=> GDP + Diphosphate (R00336, EC 3.1.7.2). Catalysed by GTP diphosphokinase / guanosine-3',5'-bis(diphosphate) 3'-diphosphatase: SSUJS14_2050.
* GTP => dGTP. GTP + Formate <=> dGTP + CO2 + H2O (R11633, EC 1.1.98.6). Catalysed by ribonucleoside-triphosphate reductase (formate): nrdD.
* IDP <=> ITP. ATP + IDP <=> ADP + ITP (R00722, EC 2.7.4.6). Catalysed by nucleoside-diphosphate kinase: ndk.
* ITP => IMP. ITP + H2O <=> IMP + Diphosphate (R00720, EC 3.6.1.66). Catalysed by XTP/dITP diphosphohydrolase: SSUJS14_1675.
* ADP-ribose => D-Ribose 5-phosphate. ADP-ribose + H2O <=> AMP + D-Ribose 5-phosphate (R01054, EC 3.6.1.13, 3.6.1.-). Catalysed by ADP-ribose diphosphatase: SSUJS14_1550.
* alpha-D-Ribose 1-phosphate <=> D-Ribose 5-phosphate (R01057, EC 5.4.2.2, 5.4.2.7). Catalysed by phosphoglucomutase: SSUJS14_0775; phosphopentomutase: SSUJS14_1418.
* XTP => Xanthosine 5'-phosphate. XTP + H2O <=> Xanthosine 5'-phosphate + Diphosphate (R02720, EC 3.6.1.66). Catalysed by XTP/dITP diphosphohydrolase: SSUJS14_1675.
* dIDP <=> dITP. ATP + dIDP <=> ADP + dITP (R03530, EC 2.7.4.6). Catalysed by nucleoside-diphosphate kinase: ndk.
* dITP => 2'-Deoxyinosine 5'-phosphate. dITP + H2O <=> 2'-Deoxyinosine 5'-phosphate + Diphosphate (R03531, EC 3.6.1.66). Catalysed by XTP/dITP diphosphohydrolase: SSUJS14_1675.
* 2',3'-Cyclic AMP => 3'-AMP. 2',3'-Cyclic AMP + H2O <=> 3'-AMP (R03537, EC 3.1.4.16). Catalysed by 2',3'-cyclic-nucleotide 2'-phosphodiesterase / 3'-nucleotidase: cpdB (SSUJS14_2051); 2',3'-cyclic-nucleotide 2'-phosphodiesterase / 3'-nucleotidase / 5'-nucleotidase: sntC.
* 3'-AMP => Adenosine. 3'-AMP + H2O <=> Adenosine + Orthophosphate (R01562, EC 3.1.3.6). Catalysed by 2',3'-cyclic-nucleotide 2'-phosphodiesterase / 3'-nucleotidase: cpdB; 2',3'-cyclic-nucleotide 2'-phosphodiesterase / 3'-nucleotidase / 5'-nucleotidase: sntC.
* 2',3'-Cyclic GMP => Guanosine 3'-phosphate. 2',3'-Cyclic GMP + H2O <=> Guanosine 3'-phosphate (R05135, EC 3.1.4.16). Catalysed by 2',3'-cyclic-nucleotide 2'-phosphodiesterase / 3'-nucleotidase: cpdB; 2',3'-cyclic-nucleotide 2'-phosphodiesterase / 3'-nucleotidase / 5'-nucleotidase: sntC.
* Guanosine 3'-phosphate => Guanosine. Guanosine 3'-phosphate + H2O <=> Guanosine + Orthophosphate (R02148, EC 3.1.3.6). Catalysed by 2',3'-cyclic-nucleotide 2'-phosphodiesterase / 3'-nucleotidase: cpdB; 2',3'-cyclic-nucleotide 2'-phosphodiesterase / 3'-nucleotidase / 5'-nucleotidase: sntC.

Name of this pathway: Purine metabolism - Streptococcus suis JS14 (serotype 14)
KEGG pathway sui00230
Class: Metabolism > Nucleotide metabolism

Modules complete in this genome:
* De novo purine biosynthesis, PRPP + glutamine => IMP (M00048)
* Adenine ribonucleotide biosynthesis, IMP => ADP,ATP (M00049)
* Guanine ribonucleotide biosynthesis, IMP => GDP,GTP (M00050)
* Deoxyribonucleotide biosynthesis, ADP/GDP/CDP/UDP => dATP/dGTP/dCTP/dUTP (M00053)
* PRPP biosynthesis, ribose-5P => PRPP (M00005)
